262728.6 (emmamglass/PATHGENN): Reactions with no subsystem
Organism: Haemophilus influenzae R2866
76 reactions and 69 genes.
Identifiers like now:GBF35_11770 are KEGG genes, often of other species, which seem to stand in for this genome's matching genes.

- Cyanoglycoside + H2O ⇌ Cyanohydrin + D-Glucose in the cytosol. Cyanoglycoside glucohydrolase (EC 3.2.1.21), encoded by now:GBF35_11770 or noa:BKM31_32915.
- ATP + N-Acetyl-beta-D-glucosamine ⇌ ADP + 2-acetamido-2-deoxy-1-O-phosphonato-alpha-D-glucopyranose + H+ in the cytosol. ATP:N-acetyl-D-glucosamine 1-phosphotransferase (EC 2.7.1.162), encoded by mbas:ALGA_0544 or bmel:DK63_1465.
- 2-Hydroxyethyl-ThPP + Pyruvate ⇌ TPP + (2S)-2-hydroxy-2-methyl-3-oxobutanoate in the cytosol. (S)-2-Acetolactate pyruvate-lyase (carboxylating) (EC 2.2.1.6), encoded by hit:NTHI0894 or hiz:R2866_1118 or hin:HI1584.
- 2-Oxobutyrate + 2-Hydroxyethyl-ThPP ⇌ 2-Aceto-2-hydroxybutanoate + TPP in the cytosol. (S)-2-Aceto-2-hydroxybutanoate pyruvate-lyase (carboxylating) (EC 2.2.1.6), encoded by hit:NTHI0894 or hiz:R2866_1118 or hin:HI1584.
- Pyruvate + 2-Hydroxyethyl-ThPP ⇌ TPP + ALCTT in the cytosol. 2-Acetolactate pyruvate-lyase (carboxylating) (EC 2.2.1.6), encoded by hit:NTHI0894 or hiz:R2866_1118 or hin:HI1584.
- Monocarboxylic acid amide + H2O ⇌ NH3 + Carboxylic acid in the cytosol. Monocarboxylic acid amide amidohydrolase (EC 3.5.1.4), encoded by lagg:B0E33_10030.
- dTDPglucose ⇌ dTDP-galactose in the cytosol. dTDPglucose 4-epimerase (EC 5.1.3.2), encoded by chy:CHY_0545 or hiz:R2866_0222.
- 2 GTP ⇌ cdiGMP + 2 PPi + 2 H+ in the cytosol. Pled (EC 2.7.7.65), encoded by swo:Swol_0600 or mls:MSLAZ_1145 or ank:AnaeK_3557.
- tRNA uridine + C15812 + ATP ⇌ tRNA containing s2U + C15811 + PPi + AMP in the cytosol. [enzyme]-S-sulfanylcysteine:tRNA-uridine sulfurtransferase(ATP-hydrolysing) (EC 2.8.1.4), encoded by hiz:R2866_0415 or fph:Fphi_1863 or rrd:RradSPS_1358.
- Vitamin K + NADH + H+ ⇌ Reduced Vitamin K + NAD in the cytosol. NADH:(quinone-acceptor) oxidoreductase (EC 1.6.5.2), encoded by esj:SJ05684_b55300 or nfl:COO91_09406 or hiz:R2866_1077 or asx:CDL62_16790.
- H2S + 3 H2O + NADP ⇌ NADPH + 5 H+ + Sulfite in the cytosol. Hydrogen Sulfide Nadp Oxidoreductase, encoded by pfib:PI93_013605 or rpc:RPC_0660.
- H2S2O3 + O-Acetyl-L-serine + trdrd ⇌ Acetate + H+ + Sulfite + L-Cysteine + trdox in the cytosol. O3-Acetyl-L-serine acetate-lyase (adding hydrogen sulfide) (EC 2.5.1.47, 2.5.1.49), encoded by pfla:Pflav_073950 or hiu:HIB_12610.
- Citrate ⇌ Acetate + Oxaloacetate in the cytosol. Citrate Oxaloacetate-Lyase (Forming Acetate From The Pro-S Carboxymethyl Group Of Citrate) (EC 4.1.3.6), encoded by hiz:R2866_0683 or hit:NTHI0030 or hin:HI0024.
- Citrate (pro-3S)-lyase (thiol form) + ATP + Acetate ⇌ Citrate (pro-3S)-lyase (acetyl form) + PPi + AMP + H+ in the cytosol. Acetate:citrate-(pro-3S)-lyase(thiol-form) ligase (AMP-forming) (EC 6.2.1.22), encoded by hin:HI0025.
- L-Cysteine + O-Succinyl-L-homoserine → Cystathionine + Succinate + H+ in the cytosol. O-Succinylhomoserine (Thiol)-Lyase (EC 2.5.1.48), encoded by hia:H733_0649.
- 3 Fumarate + ProtoporphyrinogenIX ⇌ 3 Succinate + Protoporphyrin in the cytosol. protoporphyrinogen oxidase (anaerobic) (EC 1.3.3.4), no gene assigned.
- 3 O2 + 6 H+ + ProtoporphyrinogenIX ⇌ 6 H2O + Protoporphyrin in the cytosol. Protoporphyrinogen oxidase (EC 1.3.3.4), no gene assigned.
- 0.5 L-Alanine + 0.25 L-Arginine + 0.5 L-Asparagine + 0.5 L-Aspartate + 0.05 L-Cysteine + 0.25 L-Glutamine + 0.5 L-Glutamate + 0.5 Glycine + 0.05 L-Histidine + 0.5 L-Isoleucine + 0.5 L-Leucine + 0.5 L-Lysine + 0.25 L-Methionine + 0.5 L-Phenylalanine + 0.25 L-Proline + 0.5 L-Serine + 0.5 L-Threonine + 0.05 L-Tryptophan + 0.25 L-Tyrosine + 0.5 L-Valine + H2O + 20 ATP → Protein biosynthesis + 20 ADP + 20 Phosphate in the cytosol. Protein biosynthesis, no gene assigned.
- 0.4 Protein biosynthesis + 0.15 RNA transcription + 0.05 DNA replication + 0.05 Lipid + 0.2 Cofactor Pool + 20 H2O + 20 ATP → Biomass + 20 ADP + 20 Phosphate in the cytosol. Biomass Reaction, no gene assigned.
- Dihydrolipoamide + NAD ⇌ NADH + H+ + Lipoamide in the cytosol. Dihydrolipoamide Dehydrogenase (EC 1.8.1.4), encoded by spho:C3E99_02635 or hif:HIBPF_06070.
- 3-Methyl-2-oxobutanoate + Lipoamide + H+ → S-(2-Methylpropionyl)-dihydrolipoamide + CO2 in the cytosol. 3-Methyl-2-Oxobutanoate:Lipoamide Oxidoreductase(Decarboxylating And Acceptor-2-Methylpropanoylating) (EC 1.2.4.4), encoded by phm:PSMK_10410.
- 2-Oxo-3-methylvalerate + H+ + Lipoamide ⇌ S-(2-Methylbutanoyl)-dihydrolipoamide + CO2 in the cytosol. 2-oxoisovalerate dehydrogenase, putative / 3-methyl-2-oxobutanoate dehydrogenase, putative / branched-chain alpha-keto acid dehydrogenase E1 alpha subunit, putative (EC 1.2.4.4), encoded by phm:PSMK_10410.
- Pyruvate + H+ + Lipoamide → S-Acetyldihydrolipoamide + CO2 in the cytosol. PYRUVATEDECARB-RXN (EC 1.2.4.1), encoded by hiz:R2866_0822.
- Base Q + tRNA guanine ⇌ tRNA queuine + Guanine in the cytosol. tRNA-guanine:queuine tRNA-ribosyltransferase (EC 2.4.2.29), encoded by psf:PSE_3210 or hiz:R2866_0340.
- (2Z,6Z,10Z,14Z,18Z,22Z,26Z,30Z,34E,38E)-3,7,11,15,19,23,27,31,35,39,43-undecamethyltetratetraconta-2,6,10,14,18,22,26,30,34,38,42-undecaen-1-yl phosphate + UDP-glucose ⇌ alpha-D-Glucopyranosyl-diphospho-ditrans,octacis-undecaprenol + UMP in the cytosol. UDP-glucose:ditrans,octacis-undecaprenyl-phosphate glucose phosphotransferase (EC 2.7.8.31), encoded by bxy:BXY_01710.
- tRNA with a 3' cytidine + CTP ⇌ tRNA with a 3' CC + PPi + H+ in the cytosol. CTP:tRNA cytidylyltransferase (EC 2.7.7.72), encoded by hiz:R2866_1136 or bbat:Bdt_1797.
- tRNA with a 3' CC + ATP ⇌ tRNA with a 3' CCA end + PPi + H+ in the cytosol. ATP:tRNA adenylyltransferase (EC 2.7.7.72), encoded by hiz:R2866_1136 or bbat:Bdt_1797.
- NAD + 4-(Phosphonooxy)-threonine → NADH + CO2 + 3-Amino-2-oxopropyl phosphate in the cytosol. 4-(phosphonooxy)threonine:NAD oxidoreductase (EC 1.1.1.262), encoded by rhj:HZY79_12550.
- ATP + Adenylylselenate ⇌ 3'-Phosphoadenylylselenate + ADP + H+ in the cytosol. ATP:adenylylsulfate 3'-phosphotransferase (EC 2.7.1.25), encoded by goh:B932_1238 or ksc:CD178_02331 or hhl:Halha_2370 or sno:Snov_3279 or nio:NITINOP_1277 or rpe:RPE_1761 or pla:Plav_3064.
- H2O + ATP + Selenomethionine ⇌ Se-Adenosylselenomethionine + Phosphate + PPi + H+ in the cytosol. Atp:L-Selenomethione S-Adenosyltransferase (EC 2.5.1.6), encoded by hiz:R2866_1229.
- Purine + Ribose 1-phosphate → Nebularine + Phosphate in the cytosol. Purine-Nucleoside:Phosphate Ribosyltransferase (EC 2.4.2.1), encoded by hiq:CGSHiGG_05840.
- N-Acetylmuramoyl-Ala + H2O ⇌ N-Acetyl-D-muramoate + L-Alanine in the cytosol. N-Acetylmuramoyl-Ala amidohydrolase (EC 3.5.1.28), encoded by hiz:R2866_0638 or cth:Cthe_0605 or rli:RLO149_c011420.
- 6-O-phosphonato-alpha-D-glucopyranose + NADP ⇌ NADPH + H+ + 6-phospho-D-glucono-1-5-lactone in the cytosol. Glucose 6-Phosphate Dehydrogenase (G6P-A) (EC 1.1.1.49), encoded by hiz:R2866_0026.
- 2 S + Protein N6-(octanoyl)lysine + S-Adenosyl-L-methionine ⇌ 5'-Deoxyadenosine + Protein N6-(lipoyl)lysine + L-Methionine + H+ in the cytosol. Protein N6 Octanoyl Lysine Sulfur Sulfurtransferase, encoded by hin:HI0026.
- Adenosine 3-5-bisphosphate + H2O → Phosphate + AMP in the cytosol. 3'(2'),5'-BISPHOSPHATE-NUCLEOTIDASE-RXN (EC 3.1.3.7), encoded by hiz:R2866_0025 or hiz:R2866_1002 or dal:Dalk_2742.
- 37 1-4-Dihydroxy-2-naphthoate + 14 Farnesylfarnesylgeraniol ⇌ 47 2dmmq7 + 27 CO2 + 14 PPi + 135 H+ in the cytosol. R05617_c, encoded by hiz:R2866_0067.
- Acyl-[acyl-carrier protein] + NADP ⇌ trans-2,3-Dehydroacyl-[acyl-carrier protein] + NADPH + H+ in the cytosol. 1.3.1.10-RXN (EC 1.3.1.104, 1.3.1.39), encoded by hiz:R2866_0723.
- tRNA containing cnm5s2U + H2O + O2 ⇌ tRNA containing 5-aminomethyl-2-thiouridine + H2O2 + Glyoxalate in the cytosol. tRNA containing 5-carboxymethylaminomethyl-2-thiouridine:oxygenoxidoreductase (EC 1.5.3.-), encoded by hiz:R2866_1069.
- tRNA containing 5-aminomethyl-2-thiouridine + S-Adenosyl-L-methionine ⇌ tRNA containing 5-methylaminomethyl-2-thiouridylate + S-Adenosyl-homocysteine + H+ in the cytosol. S-adenosyl-L-methionine:tRNA 5-methylaminomethyl-2-thiouridinemethyltransferase (EC 2.1.1.61), encoded by hiz:R2866_1069.
- NADH + H+ + Oxidized glutathione ⇌ NAD + 2 GSH in the cytosol. glutathione-disulfide reductase (EC 1.8.1.7), encoded by hiz:R2866_0426.
- D-Glucuronyl-N-acetyl-1,3-beta-D-galactosaminylproteoglycan + UDP-N-acetyl-D-galactosamine ⇌ N-Acetyl-beta-D-galactosaminyl-1,4-beta-D-glucuronyl-N-acetyl-1,3- beta-D-galactosaminylproteoglycan + UDP in the cytosol. Udp-N-Acetyl-D-Galactosamine:D-Glucuronyl-N-Acetyl-1,3-Beta-D-Galactosaminylproteoglycan Beta-1,4-N-Acetylgalactosaminyltransferase (EC 2.4.1.175), encoded by this:HZT40_01845.
- N-Acetyl-beta-D-galactosaminyl-(1->4)-beta-D- glucuronosylproteoglycan + UDPglucuronate ⇌ beta-D-Glucuronosyl-(1->3)-N-acetyl-beta-D-galactosaminyl-(1->4)- beta-D-glucuronosylproteoglycan + UDP in the cytosol. Alpha-D-Glucuronate:N-Acetyl-Beta-D-Galactosaminyl-(1->4)-Beta-D-Glucuronosyl-Proteoglycan 3-Beta-Glucuronosyltransferase (EC 2.4.1.226), encoded by this:HZT40_01845.
- Glycogenin + UDP-glucose ⇌ alpha-D-Glucosylglycogenin + UDP in the cytosol. UDP-alpha-D-glucose:glycogenin alpha-D-glucosyltransferase (EC 2.4.1.186), encoded by lxl:KDY119_03249.
- H2O2 + Methanol → Formaldehyde + 2 H2O in the cytosol. Methanol Hydrogen Peroxide Oxidoreductase (EC 1.11.1.21, 1.11.1.6, 1.11.1.7), encoded by hiz:R2866_1454.
- H2O + 2 NAD + L-Histidinol ⇌ 2 NADH + 3 H+ + L-Histidine in the cytosol. Histidinol dehydrogenase (EC 1.1.1.23), encoded by hiz:R2866_0104.
- 1,2-Diacyl-sn-glycerol ditetradecanoyl + UDP-glucose ⇌ Monoglucosyl-1,2 dimyristoylglycerol + UDP in the cytosol. myristoyl-UDP-glucosyltransferase (monoglucosyl), no gene assigned.
- 0.005 Phosphatidylglycerophosphate ditetradecanoyl + 0.005 Phosphatidylglycerophosphate dihexadecanoyl + 0.005 Diglucosyl-1,2 dipalmitoylglycerol + 0.005 Diglucosyl-1,2 dimyristoylglycerol + 0.005 Monoglucosyl-1,2 dipalmitoylglycerol + 0.005 Phosphatidylglycerol dioctadecanoyl + 0.005 Monoglucosyl-1,2 dimyristoylglycerol → Lipid in the cytosol. Lipid composition, no gene assigned.
- UDP-glucose + Monoglucosyl-1,2 dimyristoylglycerol ⇌ UDP + Diglucosyl-1,2 dimyristoylglycerol in the cytosol. myristoyl-UDP-glucosyltransferase (diglucosyl), no gene assigned.
- ATP + 1,2-Diacyl-sn-glycerol ditetradecanoyl ⇌ 1,2-ditetradecanoyl-sn-glycerol 3-phosphate + ADP in the cytosol. diacylglycerol kinase (n-C14:0) (EC 2.7.1.107), no gene assigned.
- 1-tetradecanoyl-sn-glycerol 3-phosphate + H+ + Myristoyl-ACP ⇌ 1,2-ditetradecanoyl-sn-glycerol 3-phosphate + ACP in the cytosol. 1-tetradecanoyl-sn-glycerol 3-phosphate O-acyltransferase (n-C14:0) (EC 2.3.1.51), no gene assigned.
- Glycerol-3-phosphate + Myristoyl-ACP ⇌ ACP + 1-tetradecanoyl-sn-glycerol 3-phosphate in the cytosol. glycerol-3-phosphate acyltransferase (C14:0) (EC 2.3.1.15), no gene assigned.
- CDP-1,2-ditetradecanoylglycerol + H2O ⇌ CMP + H+ + 1,2-ditetradecanoyl-sn-glycerol 3-phosphate in the cytosol. CDP-Diacylglycerol pyrophostatase (n-C14:0) (EC 3.6.1.26), no gene assigned.
- 2 K+ [extracellular] + 3 Na+ [extracellular] + H2O [extracellular] + ATP [cytosol] ⇌ 2 K+ [cytosol] + 3 Na+ [cytosol] + ADP [cytosol] + Phosphate [cytosol] + H+ [cytosol]. Sodium Pump (EC 3.6.3.9, 7.2.2.l), no gene assigned.
- 1,2-Diacyl-sn-glycerol dihexadecanoyl + ATP ⇌ 1,2-dihexadecanoyl-sn-glycerol 3-phosphate + ADP in the cytosol. diacylglycerol kinase (n-C16:0) (EC 2.7.1.107), no gene assigned.
- CDP-1,2-dihexadecanoylglycerol + H2O ⇌ CMP + H+ + 1,2-dihexadecanoyl-sn-glycerol 3-phosphate in the cytosol. CDP-Diacylglycerol pyrophostatase (n-C16:0) (EC 3.6.1.26), no gene assigned.
- H2O + 1,2-dihexadecanoyl-sn-glycerol 3-phosphate ⇌ H+ + Palmitate + 2-hexadecanoyl-sn-glycerol 3-phosphate in the cytosol. Phospholipase A1 (phosphatidate, n-C16:0) (periplasm) (EC 3.1.1.32), no gene assigned.
- 2-hexadecanoyl-sn-glycerol 3-phosphate + H2O ⇌ 2 H+ + Glycerol-3-phosphate + Palmitate in the cytosol. Lysophospholipase L2 (2-acylglycerophosphotidate, n-C16:0) (EC 3.1.1.5), no gene assigned.
- H2O + 2-octadecanoyl-sn-glycerol 3-phosphate ⇌ 2 H+ + Glycerol-3-phosphate + ocdca in the cytosol. Lysophospholipase L2 (2-acylglycerophosphotidate, n-C18:0) (EC 3.1.1.5), no gene assigned.
- CDP-1,2-ditetradecanoylglycerol + Glycerol-3-phosphate ⇌ CMP + Phosphatidylglycerophosphate ditetradecanoyl in the cytosol. Phosphatidylglycerol synthase (n-C14:0) (EC 2.7.8.5), no gene assigned.
- Glycerol-3-phosphate + CDP-1,2-dihexadecanoylglycerol ⇌ CMP + Phosphatidylglycerophosphate dihexadecanoyl in the cytosol. Phosphatidylglycerol synthase (n-C16:0) (EC 2.7.8.5), no gene assigned.
- H2O + 1,2-dioctadecanoyl-sn-glycerol 3-phosphate ⇌ ocdca + 2-octadecanoyl-sn-glycerol 3-phosphate + H+ in the cytosol. Phospholipase A1 (phosphatidate, n-C18:0) (periplasm) (EC 3.1.1.32), no gene assigned.
- 0.5 CTP + 0.5 UTP + 2 ATP + 0.5 GTP + H2O → RNA transcription + 2 ADP + 2 Phosphate + PPi in the cytosol. RNA transcription, no gene assigned.
- UDP-glucose + 1,2-Diacyl-sn-glycerol dihexadecanoyl ⇌ UDP + Monoglucosyl-1,2 dipalmitoylglycerol in the cytosol. palmitoyl-UDP-glucosyltransferase (monoglucosyl), no gene assigned.
- UDP-glucose + Monoglucosyl-1,2 dipalmitoylglycerol ⇌ UDP + Diglucosyl-1,2 dipalmitoylglycerol in the cytosol. palmitoyl-UDP-glucosyltransferase (diglucosyl), no gene assigned.
- 8 NADH + PPi + AMP + 9 Acetyl-CoA + 9 H+ + 8 FADH2 → 8 H2O + ATP + 8 NAD + 9 CoA + 8 FAD + ocdca in the cytosol. Fatty acid oxidation (octadecanoate), no gene assigned.
- 0.005 Ca2+ + 0.005 BIOT + 0.005 PAN + 0.005 Pyridoxol + 0.005 Folate + 0.005 Nicotinamide + 0.005 ABEE + 0.005 Riboflavin + 0.005 Thiamin + 0.005 Co2+ + 0.005 Mn2+ + 0.005 Mg + 0.005 Na+ + 0.005 Fe2+ + 0.005 K+ + 0.005 Cl- + 0.005 Acetyl-CoA + 0.0005 CoA + 0.0005 FAD + 0.005 NAD + 0.005 NADH + 0.005 NADP + 0.005 NADPH + 0.005 ATP + 0.005 ADP + 0.5 Phosphate + 0.005 PPi + 0.005 GTP + 0.005 GDP → Cofactor Pool in the cytosol. Cofactor Pool, no gene assigned.
- dATP + 0.5 dCTP + TTP + 0.5 dGTP + 4 ATP + H2O → DNA replication + 4 ADP + 4 Phosphate + PPi in the cytosol. DNA replication, no gene assigned.
- 3 H2O + 3 NADPH + Selenide ⇌ 3 NADP + 10 H+ + Selenite in the cytosol. Hydrogen selenide:NADP+ oxidoreductase (EC 1.8.1.2), no gene assigned.
- Carboxybiotin-carboxyl-carrier protein + Acetyl-CoA ⇌ Malonyl-CoA + Holo-[carboxylase] in the cytosol. Acetyl-Coa Carboxylase (Biotin-Dependent) (EC 6.4.1.2), encoded by hiz:R2866_0167 or hiz:R2866_0847.
- 14 NADPH + Acetyl-CoA + 20 H+ + 7 Malonyl-CoA → 6 H2O + 14 NADP + 8 CoA + 7 CO2 + Palmitate in the cytosol. B-Ketoacyl Synthetase (Palmitate, N-C16:0), no gene assigned.
- ATP + H2CO3 + Holo-[carboxylase] ⇌ ADP + Phosphate + H+ + Carboxybiotin-carboxyl-carrier protein in the cytosol. biotin carboxylase (EC 6.3.4.14), encoded by hiz:R2866_1410.
- O2 + 4 H+ + 4 Cytochrome c2+ ⇌ 2 H2O + 4 Cytochrome c3+ in the cytosol. Cytochrome C Oxidase (EC 1.7.2.1, 1.9.3.1), encoded by hhy:Halhy_4875.
- H2O + Nitrite + 2 Cytochrome c3+ ⇌ Nitrate + 3 H+ + 2 Cytochrome c2+ in the cytosol. Nitrite:(acceptor) oxidoreductase (EC 1.7.99.4), encoded by hiz:R2866_0229.
- 3 O2 + 12 H+ + 4 Cytochrome c2+ ⇌ 6 H2O + 4 Cytochrome c3+ in the cytosol. Ferrocytochrome C Oxygen Oxidoreductase, no gene assigned.
- cardiolipin tetraoctadecanoyl + H2O ⇌ 1,2-dioctadecanoyl-sn-glycerol 3-phosphate + Phosphatidylglycerol dioctadecanoyl in the cytosol. cardiolipin hydrolase (periplasm, n-C18:0), no gene assigned.
- 2 Phosphatidylglycerol dioctadecanoyl ⇌ Glycerol + cardiolipin tetraoctadecanoyl in the cytosol. cardiolipin synthase (periplasmic, n-C18:0), no gene assigned.